One subsystem of Skeletal Muscle ['T1(81446)'] (ACabbia/tissueModels-distance), a genome-scale metabolic model of an organism or community that the file does not name: 438 reactions and 64 genes (part 1 of 3).
The model file names no subsystems; reactions are grouped by the subsystem or pathway that their identifiers have in BiGG, VMH, KEGG or MetaCyc, so a group may be only a fragment of its pathway.

1. Palmitoyl-CoA:oxygen 2-oxidoreductase Fatty acid metabolism EC:1.3.3.6 EC:1.3.99.3
   palmitoyl-CoA(4-) + coenzyme Q10 → (E)-hexadec-2-enoyl-CoA(4-) + ubiquinol-10  (mitochondrion)
   Genes: HGNC:119 or HGNC:121 or HGNC:88 or HGNC:89 or HGNC:92

2. fatty acid beta oxidation(C16:1-->C14:1)m
   coenzyme A(4-) + FAD + water + (E)-hexadec-2-enoyl-CoA(4-) + NAD(1-) → acetyl-CoA(4-) + FADH2(2-) + proton + NADH(2-) + 7-tetradecenoylcoa  (mitochondrion)
   Genes: HGNC:4801 and HGNC:4803 and HGNC:92

3. EC:2.3.1.16
   3-oxooleoyl-CoA + coenzyme A(4-) ⇌ palmitoleoyl-CoA(4-) + acetyl-CoA(4-) + 4 proton  (mitochondrion)
   Genes: HGNC:83 or (HGNC:4801 and HGNC:4803)

4. RE2912
   ATP(4-) + coenzyme A(4-) + palmitoleate ⇌ palmitoleoyl-CoA(4-) + AMP(2-) + diphosphate(3-)  (mitochondrion)
   Genes: HGNC:16496 or HGNC:16526 or HGNC:3569 or HGNC:3570 or HGNC:3571

5. RE1531
   3-oxolinoleoyl-CoA + coenzyme A(4-) ⇌ cis,cis-palmito-7,10-dienoyl-CoA + acetyl-CoA(4-)  (mitochondrion)
   Genes: HGNC:4801 or HGNC:4803 or HGNC:83

6. RE1517
   cis,cis-palmito-7,10-dienoyl-CoA + FAD ⇌ trans,cis,cis-2,7,10-hexadecatrienoyl-CoA + FADH2(2-)  (mitochondrion)
   Genes: HGNC:88

7. RE1522
   trans,cis,cis-2,7,10-hexadecatrienoyl-CoA + water ⇌ (3S)-3-hydroxy-cis,cis-palmito-7,10-dienoyl-CoA  (mitochondrion)
   Genes: HGNC:3151 or HGNC:3247 or HGNC:4801 or HGNC:4803

8. RE1525
   (3S)-3-hydroxy-cis,cis-palmito-7,10-dienoyl-CoA + NAD(1-) ⇌ 3-oxo-cis,cis-7,10-hexadecadienoyl-CoA + proton + NADH(2-)  (mitochondrion)
   Genes: HGNC:4799 or HGNC:4800 or (HGNC:4801 and HGNC:4803)

9. RE1532
   3-oxo-cis,cis-7,10-hexadecadienoyl-CoA + coenzyme A(4-) ⇌ cis,cis-myristo-5,8-dienoyl-CoA + acetyl-CoA(4-)  (mitochondrion)
   Genes: HGNC:4801 or HGNC:4803 or HGNC:83

10. RE1518
   cis,cis-myristo-5,8-dienoyl-CoA + FAD ⇌ trans-2-cis,cis-5,8-tetradecatrienoyl-CoA + FADH2(2-)  (mitochondrion)
   Genes: HGNC:88

11. RE1521
   trans-2-cis,cis-5,8-tetradecatrienoyl-CoA + water ⇌ 3(S)-hydroxy-5Z,8Z-tetradecadienoyl-CoA  (mitochondrion)
   Genes: HGNC:3151 or HGNC:3247 or HGNC:4801 or HGNC:4803

12. RE1526
   3(S)-hydroxy-5Z,8Z-tetradecadienoyl-CoA + NAD(1-) ⇌ 3-oxo-cis,cis-5,8-tetradecadienoyl-CoA + proton + NADH(2-)  (mitochondrion)
   Genes: HGNC:4799 or HGNC:4800 or (HGNC:4801 and HGNC:4803)

13. RE1533
   3-oxo-cis,cis-5,8-tetradecadienoyl-CoA + coenzyme A(4-) + 4 proton ⇌ (3Z,6Z)-dodecadienoyl-CoA + acetyl-CoA(4-)  (mitochondrion)
   Genes: HGNC:4801 or HGNC:4803 or HGNC:83

14. RE1573
   (3Z,6Z)-dodecadienoyl-CoA ⇌ (2-trans,6-cis)-dodeca-2,6-dienoyl-CoA  (mitochondrion)
   Genes: HGNC:14601 or HGNC:2703

15. RE1520
   water + (2-trans,6-cis)-dodeca-2,6-dienoyl-CoA ⇌ (3S)-3-hydroxydodec-cis-6-enoyl-CoA + 4 proton  (mitochondrion)
   Genes: HGNC:3151 or HGNC:3247 or HGNC:4801 or HGNC:4803

16. RE1527
   (3S)-3-hydroxydodec-cis-6-enoyl-CoA + NAD(1-) ⇌ 3-oxolaur-6-cis-enoyl-CoA + proton + NADH(2-)  (mitochondrion)
   Genes: HGNC:4799 or HGNC:4800 or (HGNC:4801 and HGNC:4803)

17. RE1534
   3-oxolaur-6-cis-enoyl-CoA + coenzyme A(4-) + 4 proton ⇌ acetyl-CoA(4-) + cis-dec-4-enoyl-CoA  (mitochondrion)
   Genes: HGNC:4801 or HGNC:4803 or HGNC:83

18. RE3006
   3-oxo-cis-8-tetradecenoyl-CoA + coenzyme A(4-) ⇌ cis-6-dodecenoyl-CoA + acetyl-CoA(4-)  (mitochondrion)
   Genes: HGNC:4801 or HGNC:4803 or HGNC:83

19. RE3624
   cis-6-dodecenoyl-CoA + 4 proton + dioxygen → hydrogen peroxide + (2-trans,6-cis)-dodeca-2,6-dienoyl-CoA  (mitochondrion)

20. fatty acid beta oxidation trans(C12:2-->C10:1)m
   coenzyme A(4-) + water + NAD(1-) + (2-trans,6-cis)-dodeca-2,6-dienoyl-CoA → acetyl-CoA(4-) + 5 proton + NADH(2-) + trans4decenoylcoa  (mitochondrion)
   Genes: HGNC:3151 and HGNC:4799 and HGNC:83

21. RE3189
   3-oxo-4(R),8-dimethyl-nonanoyl-CoA + coenzyme A(4-) ⇌ 2(R),6-dimethyl-heptanoyl-CoA + acetyl-CoA(4-)  (mitochondrion)
   Genes: HGNC:4801 or HGNC:4803 or HGNC:83

22. RE3191
   3-oxo-4-methyl-pentanoyl-CoA + coenzyme A(4-) ⇌ acetyl-CoA(4-) + isobutyryl-CoA(4-)  (mitochondrion)
   Genes: HGNC:4801 or HGNC:4803 or HGNC:83

23. RE3005
   (3S)-3-hydroxy-cis-8-tetradecenoyl-CoA + NAD(1-) ⇌ 3-oxo-cis-8-tetradecenoyl-CoA + proton + NADH(2-)  (mitochondrion)
   Genes: HGNC:3247 or HGNC:4799 or HGNC:4800 or HGNC:5213

24. RE3177
   3(S)-hydroxy-4(R),8-dimethyl-nonanoyl-CoA + NAD(1-) ⇌ 3-oxo-4(R),8-dimethyl-nonanoyl-CoA + proton + NADH(2-)  (mitochondrion)
   Genes: HGNC:3247 or HGNC:4799 or HGNC:4800 or HGNC:4801 or HGNC:4803 or HGNC:5213

25. RE3178
   3(S)-hydroxy-2(S),6-dimethyl-heptanoyl-CoA + NAD(1-) ⇌ 3-oxo-(2S)-methylisocapryloyl-CoA + proton + NADH(2-)  (mitochondrion)
   Genes: HGNC:3247 or HGNC:4799 or HGNC:4800 or HGNC:4801 or HGNC:4803 or HGNC:5213

26. RE3190
   3-oxo-(2S)-methylisocapryloyl-CoA + coenzyme A(4-) ⇌ 4-methyl-pentanoyl-CoA + propionyl-CoA(4-)  (mitochondrion)
   Genes: HGNC:4801 or HGNC:4803 or HGNC:83

27. RE3186
   4-methyl-pentanoyl-CoA + FAD ⇌ 4-methyl-trans-2-pentenoyl-CoA + FADH2(2-)  (mitochondrion)
   Genes: HGNC:88 or HGNC:89 or HGNC:91

28. RE3194
   4-methyl-trans-2-pentenoyl-CoA + water ⇌ 3(S)-hydroxy-4-methyl-pentanoyl-CoA  (mitochondrion)
   Genes: HGNC:3151 or HGNC:3247 or HGNC:4801 or HGNC:4803

29. RE3179
   3(S)-hydroxy-4-methyl-pentanoyl-CoA + NAD(1-) ⇌ 3-oxo-4-methyl-pentanoyl-CoA + proton + NADH(2-)  (mitochondrion)
   Genes: HGNC:3247 or HGNC:4799 or HGNC:4800 or HGNC:4801 or HGNC:4803 or HGNC:5213

30. electron transfer flavoprotein
   Oxidized flavoprotein + FADH2(2-) → Reduced flavoprotein + FAD  (mitochondrion)
   Genes: HGNC:3481 and HGNC:3482

31. Electron transfer flavoprotein-ubiquinone oxidoreductase
   Reduced flavoprotein + coenzyme Q10 → Oxidized flavoprotein + ubiquinol-10  (mitochondrion)
   Genes: HGNC:3483

32. RE1516
   FAD + linoleoyl-CoA ⇌ trans,cis,cis-2,9,12-octadecatrienoyl-CoA + FADH2(2-)  (mitochondrion)
   Genes: HGNC:88

33. RE1523
   trans,cis,cis-2,9,12-octadecatrienoyl-CoA + water ⇌ (3S)-3-hydroxylinoleoyl-CoA  (mitochondrion)
   Genes: HGNC:3151 or HGNC:3247 or HGNC:4801 or HGNC:4803

34. RE0512
   (3S)-3-hydroxylinoleoyl-CoA + NAD(1-) → 3-oxolinoleoyl-CoA + proton + NADH(2-)  (mitochondrion)
   Genes: HGNC:3247 or HGNC:4799 or HGNC:4800 or HGNC:4801 or HGNC:4803 or HGNC:5213

35. RE3185
   2(S),6-dimethyl-heptanoyl-CoA + FAD ⇌ 2,6-dimethyl-trans-2-heptenoyl-CoA + FADH2(2-)  (mitochondrion)
   Genes: HGNC:88 or HGNC:89 or HGNC:91

36. RE3193
   2,6-dimethyl-trans-2-heptenoyl-CoA + water ⇌ 3(S)-hydroxy-2(S),6-dimethyl-heptanoyl-CoA  (mitochondrion)
   Genes: HGNC:3151 or HGNC:3247 or HGNC:4801 or HGNC:4803

37. fatty acid beta oxidation trans(C10:1-->C10:2)m
   FAD + trans4decenoylcoa → cis2trans4decadienoylcoa + FADH2(2-)  (mitochondrion)
   Genes: HGNC:89

38. fatty acid beta oxidation trans(C10:2-->C10:1)m
   cis2trans4decadienoylcoa + proton + NADPH(4-) → trans-dec-3-enoyl-CoA(4-) + NADP(3-)  (mitochondrion)
   Genes: HGNC:2753

39. Beta oxidation fatty acid
   coenzyme A(4-) + trans-dec-3-enoyl-CoA(4-) + water + NAD(1-) → acetyl-CoA(4-) + proton + NADH(2-) + octanoyl-CoA(4-)  (mitochondrion)
   Genes: (HGNC:14601 and HGNC:4801 and HGNC:4803) or (HGNC:2703 and HGNC:4801 and HGNC:4803)

40. EC:1.3.3.6
   4 proton + octanoyl-CoA(4-) + coenzyme Q10 → trans-oct-2-enoyl-CoA + ubiquinol-10  (mitochondrion)
   Genes: HGNC:119 or HGNC:121

41. trans-Oct-2-enoyl-CoA reductase Fatty acid elongation in mitochondria EC:1.3.1.38
   trans-oct-2-enoyl-CoA + NADPH(4-) → 3 proton + NADP(3-) + octanoyl-CoA(4-)  (mitochondrion)
   Genes: HGNC:19691

42. RE3001
   trans-2-cis,cis-4,8-tetradecatrienoyl-CoA + proton + NADPH(4-) ⇌ trans-3-cis-8-tetradecadienoyl-CoA + NADP(3-)  (mitochondrion)
   Genes: HGNC:2753

43. RE3003
   trans-2-cis-8-tetradecadienoyl-CoA ⇌ trans-3-cis-8-tetradecadienoyl-CoA  (mitochondrion)
   Genes: HGNC:14601 or HGNC:2703 or HGNC:3247

44. Beta oxidation of med/long chain fatty acid
   coenzyme A(4-) + FAD + water + NAD(1-) + octanoyl-CoA(4-) → acetyl-CoA(4-) + FADH2(2-) + proton + hexanoyl-CoA(4-) + NADH(2-)  (mitochondrion)
   Genes: (HGNC:4801 and HGNC:4803 and HGNC:88) or (HGNC:4801 and HGNC:4803 and HGNC:89)

45. EC:1.3.3.6
   4 proton + hexanoyl-CoA(4-) + coenzyme Q10 → trans-hex-2-enoyl-CoA + ubiquinol-10  (mitochondrion)
   Genes: HGNC:119 or HGNC:121

46. (S)-Hydroxyhexanoyl-CoA hydro-lyase Fatty acid elongation in mitochondria / Fatty acid metabolism EC:4.2.1.17
   water + trans-hex-2-enoyl-CoA → (S)-3-hydroxyhexanoyl-CoA  (mitochondrion)
   Genes: HGNC:3151 and HGNC:3247 and HGNC:4801

47. (S)-Hydroxyhexanoyl-CoA:NAD+ oxidoreductase Fatty acid elongation in mitochondria / Fatty acid metabolism EC:1.1.1.211 EC:1.1.1.35
   (S)-3-hydroxyhexanoyl-CoA + NAD(1-) → 3-oxohexanoyl-CoA + proton + NADH(2-)  (mitochondrion)
   Genes: HGNC:4799 or (HGNC:4801 and HGNC:4803)

48. Acetyl-CoA:acetyl-CoA C-acetyltransferase Fatty acid elongation in mitochondria / Fatty acid metabolism EC:2.3.1.16
   3-oxohexanoyl-CoA + coenzyme A(4-) → acetyl-CoA(4-) + butyryl-CoA(4-) + 4 proton  (mitochondrion)
   Genes: HGNC:83 or (HGNC:4801 and HGNC:4803)

49. transport of butyryl carnitine in the mitochondrial matrix for final hydrolysis
   O-butanoylcarnitine + coenzyme A(4-) ⇌ butyryl-CoA(4-) + (R)-carnitine  (mitochondrion)
   Genes: HGNC:2330

50. Beta oxidation of med/long chain fatty acid
   butyryl-CoA(4-) + coenzyme A(4-) + FAD + water + NAD(1-) → 2 acetyl-CoA(4-) + FADH2(2-) + proton + NADH(2-)  (mitochondrion)
   Genes: (HGNC:4801 and HGNC:4803 and HGNC:88) or (HGNC:4801 and HGNC:4803 and HGNC:89) or (HGNC:4801 and HGNC:4803 and HGNC:90)

51. Palmitoyl-CoA:L-carnitine O-palmitoyltransferase Fatty acid metabolism EC:2.3.1.21
   (R)-carnitine + proton + malonyl-CoA(5-) ⇌ O-malonylcarnitine + coenzyme A(4-)  (mitochondrion)
   Genes: HGNC:2330 or HGNC:2342

52. Beta oxidation  fatty acid
   5 coenzyme A(4-) + 4 FAD + 5 water + 5 NAD(1-) + trans-2-octadecenoyl-CoA → 5 acetyl-CoA(4-) + 4 FADH2(2-) + 5 proton + 5 NADH(2-) + octanoyl-CoA(4-)  (mitochondrion)
   Genes: HGNC:89 or HGNC:90

53. Beta oxidation of fatty acid
   5 coenzyme A(4-) + 3 FAD + 5 water + linoleoyl-CoA + 5 NAD(1-) → 5 acetyl-CoA(4-) + 3 FADH2(2-) + 5 proton + 5 NADH(2-) + octanoyl-CoA(4-)  (mitochondrion)
   Genes: HGNC:89 or HGNC:90

54. Beta oxidation of fatty acid
   5 coenzyme A(4-) + 5 water + gamma-linolenoyl-CoA(4-) + 5 NAD(1-) + 2 dioxygen → 5 acetyl-CoA(4-) + 2 hydrogen peroxide + 5 proton + 5 NADH(2-) + octanoyl-CoA(4-)  (mitochondrion)
   Genes: HGNC:89 or HGNC:90

55. fatty acid beta oxidation(C20-->C18)m
   icosanoyl-CoA + coenzyme A(4-) + FAD + water + NAD(1-) → acetyl-CoA(4-) + FADH2(2-) + proton + NADH(2-) + stearoyl-CoA(4-)  (mitochondrion)
   Genes: (HGNC:21497 and HGNC:4801 and HGNC:4803) or (HGNC:30211 and HGNC:4801 and HGNC:4803) or (HGNC:4801 and HGNC:4803 and HGNC:88) or (HGNC:4801 and HGNC:4803 and HGNC:92)

56. fatty acid beta oxidation(C18-->C18OH)m
   FAD + water + stearoyl-CoA(4-) → (S)-3-Hydroxyoctadecanoyl-CoA + FADH2(2-)  (mitochondrion)
   Genes: HGNC:4801 and HGNC:92

57. transport of (S)-3-Hydroxyoctadecanoyl-CoA from mitochondria into the cytosol
   (S)-3-Hydroxyoctadecanoyl-CoA [mitochondrion] ⇌ (S)-3-Hydroxyoctadecanoyl-CoA [cytoplasm]
   Genes: HGNC:2690

58. production of 3-hydroxyoctadecanoylcarnitine
   (S)-3-Hydroxyoctadecanoyl-CoA + (R)-carnitine ⇌ 3-hydroxyoctadecanoyl carnitine + coenzyme A(4-)  (cytoplasm)
   Genes: HGNC:18540 or HGNC:2328 or HGNC:2329

59. transport of 3-hydroxyoctadecanoyl carnitine into extra cellular space
   3-hydroxyoctadecanoyl carnitine [cytoplasm] → 3-hydroxyoctadecanoyl carnitine [extracellular space]

60. fatty-acid--CoA ligase
   ATP(4-) + coenzyme A(4-) + (4Z,7Z,10Z,13Z,16Z,19Z)-docosahexaenoate ⇌ AMP(2-) + docosahexaenoyl-CoA(4-) + diphosphate(3-)  (cytoplasm)
   Genes: HGNC:3569

61. Palmitoyl-CoA:L-carnitine O-palmitoyltransferase Fatty acid metabolism EC:2.3.1.21
   (R)-carnitine + proton + malonyl-CoA(5-) ⇌ O-malonylcarnitine + coenzyme A(4-)  (cytoplasm)
   Genes: HGNC:2328 and HGNC:2330

62. EC:6.2.1.3
   ATP(4-) + coenzyme A(4-) + 4 FADH2(2-) + all-cis-octadeca-6,9,12,15-tetraenoic acid → AMP(2-) + 4 FAD + diphosphate(3-) + stearoyl-CoA(4-)  (cytoplasm)
   Genes: HGNC:10996 or HGNC:16496 or HGNC:16526 or HGNC:24174 or HGNC:3569 or HGNC:3570 or HGNC:3571

63. carnitine acyltransferase I
   (R)-carnitine + decanoyl-CoA(4-) ⇌ O-decanoylcarnitine + coenzyme A(4-)  (cytoplasm)
   Genes: HGNC:18540 or HGNC:2328 or HGNC:2329

64. production of decenoylcarnitine
   decenoylcoa + (R)-carnitine ⇌ decenoyl carnitine + coenzyme A(4-)  (cytoplasm)
   Genes: HGNC:18540 or HGNC:2328 or HGNC:2329

65. production of decadienoylcarnitine
   (R)-carnitine + (2-trans,4-cis)-deca-2,4-dienoyl-CoA ⇌ coenzyme A(4-) + decadienoyl carnitine + 4 proton  (cytoplasm)
   Genes: HGNC:18540 or HGNC:2328 or HGNC:2329

66. production of sebacoylcarnitine
   (R)-carnitine + sebacoylcoa ⇌ sebacoyl carnitine + coenzyme A(4-)  (cytoplasm)
   Genes: HGNC:18540 or HGNC:2328 or HGNC:2329

67. transport of sebacoyl carnitine into cytosol
   sebacoyl carnitine [peroxisome] ⇌ sebacoyl carnitine [cytoplasm]
   Genes: HGNC:1421

68. production of 3-OHdecanoylcarnitinec
   (S)-3-hydroxydecanoyl-CoA(4-) + (R)-carnitine ⇌ 3-hydroxydecanoylcarnitine + coenzyme A(4-)  (cytoplasm)
   Genes: HGNC:18540 or HGNC:2328 or HGNC:2329

69. transport of 3-hydroxydecanoyl carnitine into extra cellular space
   3-hydroxydecanoylcarnitine [cytoplasm] → 3-hydroxydecanoylcarnitine [extracellular space]

70. production of dodecanoylcarnitine
   (R)-carnitine + lauroyl-CoA(4-) ⇌ coenzyme A(4-) + O-lauroyl-L-carnitine  (cytoplasm)
   Genes: HGNC:18540 or HGNC:2328 or HGNC:2329

71. production of dodecenoylcarnitine
   (R)-carnitine + trans-dodec-2-enoyl-CoA(4-) ⇌ coenzyme A(4-) + dodecenoyl carnitine  (cytoplasm)
   Genes: HGNC:18540 or HGNC:2328 or HGNC:2329

72. production of 3-OHdodecanoylcarnitinec
   (S)-3-hydroxylauroyl-CoA(4-) + (R)-carnitine ⇌ 3-hydroxydodecanoylcarnitine + coenzyme A(4-)  (cytoplasm)
   Genes: HGNC:18540 or HGNC:2328 or HGNC:2329

73. transport of 3-hydroxydodecanoyl carnitine into extra cellular space
   3-hydroxydodecanoylcarnitine [cytoplasm] → 3-hydroxydodecanoylcarnitine [extracellular space]

74. production of tetradecenoylcarnitine
   (R)-carnitine + trans-tetradec-2-enoyl-CoA(4-) ⇌ coenzyme A(4-) + tetradecenoyl carnitine  (cytoplasm)
   Genes: HGNC:18540 or HGNC:2328 or HGNC:2329

75. production of 3-hydroxytetradecenoyl carnitine
   3-hydroxy tetradecenoyl-7-coa + (R)-carnitine ⇌ 3-hydroxy tetradecenoyl-7-carnitine + coenzyme A(4-)  (cytoplasm)
   Genes: HGNC:18540 or HGNC:2328 or HGNC:2329

76. excretion of C14:1-OH
   3-hydroxy tetradecenoyl-7-carnitine [cytoplasm] → 3-hydroxy tetradecenoyl-7-carnitine [extracellular space]

77. production of tetradecadienoylcarnitine
   (R)-carnitine + tetradecadienoylcoa ⇌ coenzyme A(4-) + tetradecadienoyl carnitine  (cytoplasm)
   Genes: HGNC:18540 or HGNC:2328 or HGNC:2329

78. production of 3-hydroxytetradeca dienoyl carnitine
   3-hydroxy trans5,8tetradecadienoyl coa + (R)-carnitine ⇌ 3-hydroxy trans5,8tetradecadienoyl carnitine + coenzyme A(4-)  (cytoplasm)
   Genes: HGNC:18540 or HGNC:2328 or HGNC:2329

79. excretion of C14:2-OH
   3-hydroxy trans5,8tetradecadienoyl carnitine [cytoplasm] → 3-hydroxy trans5,8tetradecadienoyl carnitine [extracellular space]

80. production of 3-hydroxytetradecanoylcarnitine
   (S)-3-hydroxytetradecanoyl-CoA(4-) + (R)-carnitine ⇌ 3-hydroxy-tetradecanoyl carnitine + coenzyme A(4-)  (cytoplasm)
   Genes: HGNC:18540 or HGNC:2328 or HGNC:2329

81. transport of 3-hydroxy-tetradecanoyl carnitine into extra cellular space
   3-hydroxy-tetradecanoyl carnitine [cytoplasm] → 3-hydroxy-tetradecanoyl carnitine [extracellular space]

82. production of 3-hydroxyhexadecenoylcarnitine
   3-hydroxyhexadecenoylcoa + (R)-carnitine ⇌ 3-hydroxyhexadecenoylcarnitine + coenzyme A(4-)  (cytoplasm)
   Genes: HGNC:18540 or HGNC:2328 or HGNC:2329

83. transport of 3-hydroxyhexadecenoyl carnitine into extra cellular space
   3-hydroxyhexadecenoylcarnitine [cytoplasm] → 3-hydroxyhexadecenoylcarnitine [extracellular space]

84. production of 3-hydroxy hexadecadienoyl carnitine
   3-hydroxy trans7,10-hexadecadienoylcoa + (R)-carnitine ⇌ 3-hydroxy trans7,10-hexadecadienoyl carnitine + coenzyme A(4-)  (cytoplasm)
   Genes: HGNC:18540 or HGNC:2328 or HGNC:2329

85. excretion of C16:2OH
   3-hydroxy trans7,10-hexadecadienoyl carnitine [cytoplasm] → 3-hydroxy trans7,10-hexadecadienoyl carnitine [extracellular space]

86. production of hexadecanedioylcarnitine
   (R)-carnitine + hexadecanedioylcoa ⇌ Hexadecanedioic acid mono-L-carnitine ester + coenzyme A(4-)  (cytoplasm)
   Genes: HGNC:18540 or HGNC:2328 or HGNC:2329

87. production of 3-hydroxyhexadecanoylcarnitinec
   (S)-3-hydroxypalmitoyl-CoA(4-) + (R)-carnitine ⇌ 3-hydroxyhexadecanoylcarnitine + coenzyme A(4-)  (cytoplasm)
   Genes: HGNC:18540 or HGNC:2328 or HGNC:2329

88. transport of 3-hydroxyhexadecanoyl carnitine into extra cellular space
   3-hydroxyhexadecanoylcarnitine [cytoplasm] → 3-hydroxyhexadecanoylcarnitine [extracellular space]

89. production of 3-hydroxyoctadecenoylcarnitinec
   3-hydroxyoctadecenoylcoa + (R)-carnitine ⇌ 3-hydroxy-octadecenoyl carnitine + coenzyme A(4-)  (cytoplasm)
   Genes: HGNC:18540 or HGNC:2328 or HGNC:2329

90. transport of 3-hydroxy-octadecenoyl carnitine into extra cellular space
   3-hydroxy-octadecenoyl carnitine [cytoplasm] → 3-hydroxy-octadecenoyl carnitine [extracellular space]

91. production of 3-hydroxyoctadecadienoylcarnitine
   3-hydroxyoctadecadienoylcoa + (R)-carnitine ⇌ 3-hydroxyoctadecadienoylcarnitine + coenzyme A(4-)  (cytoplasm)
   Genes: HGNC:18540 or HGNC:2328 or HGNC:2329

92. transport of 3-hydroxyoctadecadienoyl carnitine into extra cellular space
   3-hydroxyoctadecadienoylcarnitine [cytoplasm] → 3-hydroxyoctadecadienoylcarnitine [extracellular space]

93. production of butyrylcarnitine
   butyryl-CoA(4-) + (R)-carnitine ⇌ O-butanoylcarnitine + coenzyme A(4-)  (cytoplasm)
   Genes: HGNC:18540 or HGNC:2328 or HGNC:2329

94. transport of butyryl carnitine into the extra cellular space
   O-butanoylcarnitine [cytoplasm] → O-butanoylcarnitine [extracellular space]

95. production of 3-hydroxybytyryl carnitinec
   (R)-3-hydroxybutanoyl-CoA(4-) + (R)-carnitine ⇌ 3-hydroxy butyryl carnitine + coenzyme A(4-)  (cytoplasm)
   Genes: HGNC:18540 or HGNC:2328 or HGNC:2329

96. transport of 3-hydroxy butyryl carnitine into extra cellular space
   3-hydroxy butyryl carnitine [cytoplasm] → 3-hydroxy butyryl carnitine [extracellular space]

97. production of isovalerylcarnitine
   (R)-carnitine + isovaleryl-CoA(4-) ⇌ coenzyme A(4-) + isovaleryl carnitine  (cytoplasm)
   Genes: HGNC:18540 or HGNC:2328 or HGNC:2329

98. production of tiglylcarnitine
   2-methylcrotonoyl-CoA(4-) + (R)-carnitine ⇌ tiglyl carnitine + coenzyme A(4-)  (cytoplasm)
   Genes: HGNC:18540 or HGNC:2328 or HGNC:2329

99. transport of tiglyl carnitine into the extra cellular fluid
   tiglyl carnitine [cytoplasm] → tiglyl carnitine [extracellular space]

100. production of hexanoylcarnitine
   (R)-carnitine + hexanoyl-CoA(4-) ⇌ O-hexanoylcarnitine + coenzyme A(4-)  (cytoplasm)
   Genes: HGNC:18540 or HGNC:2328 or HGNC:2329

101. transport of hexanoyl carnitine into the extra cellular fluid
   O-hexanoylcarnitine [cytoplasm] → O-hexanoylcarnitine [extracellular space]

102. production of adipoylcarnitine
   adipoyl-CoA + (R)-carnitine ⇌ adipoyl carnitine + coenzyme A(4-)  (cytoplasm)
   Genes: HGNC:18540 or HGNC:2328 or HGNC:2329

103. transport of adipoyl carnitine into cytosol
   adipoyl carnitine [peroxisome] ⇌ adipoyl carnitine [cytoplasm]
   Genes: HGNC:1421

104. production of octanoylcarnitine
   (R)-carnitine + octanoyl-CoA(4-) ⇌ O-octanoyl-L-carnitine + coenzyme A(4-)  (cytoplasm)
   Genes: HGNC:18540 or HGNC:2328 or HGNC:2329

105. transport of octanoyl carnitine into the extra cellular space
   O-octanoyl-L-carnitine [cytoplasm] → O-octanoyl-L-carnitine [extracellular space]

106. production of ocetenoylcarnitine
   trans-oct-2-enoyl-CoA + (R)-carnitine ⇌ octenoyl carnitine + coenzyme A(4-) + 4 proton  (cytoplasm)
   Genes: HGNC:18540 or HGNC:2328 or HGNC:2329

107. production of suberylcarnitine
   (R)-carnitine + suberylcoa ⇌ suberyl carnitine + coenzyme A(4-)  (cytoplasm)
   Genes: HGNC:18540 or HGNC:2328 or HGNC:2329

108. transport of suberyl carnitine into cytosol
   suberyl carnitine [peroxisome] ⇌ suberyl carnitine [cytoplasm]
   Genes: HGNC:1421

109. formation of dodecanedioyl carnitine
   dodecanedioylcoa + (R)-carnitine ⇌ dodecanedioyl carnitine + coenzyme A(4-)  (cytoplasm)
   Genes: HGNC:18540 or HGNC:2328 or HGNC:2329

110. transport of dodecanedioyl carnitine into cytosol
   dodecanedioyl carnitine [peroxisome] ⇌ dodecanedioyl carnitine [cytoplasm]
   Genes: HGNC:1421

111. malonylcoa-->malonylcarnitine
   (R)-carnitine + malonyl-CoA(5-) ⇌ malonyl carnitine + coenzyme A(4-)  (cytoplasm)
   Genes: HGNC:18540 or HGNC:2328 or HGNC:2329

112. succ-->C4DCc
   (R)-carnitine + succinyl-CoA(5-) ⇌ succinyl carnitine + coenzyme A(4-)  (cytoplasm)
   Genes: HGNC:18540 or HGNC:2328 or HGNC:2329

113. transport of succinyl carnitine into cytosol
   succinyl carnitine [peroxisome] ⇌ succinyl carnitine [cytoplasm]
   Genes: HGNC:1421

114. production of glutaryl carnitine
   (R)-carnitine + glutaryl-CoA(5-) + proton ⇌ glutaryl carnitine + coenzyme A(4-)  (cytoplasm)
   Genes: HGNC:18540 or HGNC:2328 or HGNC:2329

115. transport of glutaryl carnitine into the extra cellular fluid
   glutaryl carnitine [cytoplasm] → glutaryl carnitine [extracellular space]

116. (3-hydroxyisovalerylcoa-->3-hydroxyisovalerylcarnitine)c
   3-hydroxyisovaleryl-CoA + (R)-carnitine ⇌ 3-hydroxy-isovaleryl carnitine + coenzyme A(4-) + 4 proton  (cytoplasm)
   Genes: HGNC:18540 or HGNC:2328 or HGNC:2329

117. transport of 3-hydroxy-isovaleryl carnitine into extra cellular space
   3-hydroxy-isovaleryl carnitine [cytoplasm] → 3-hydroxy-isovaleryl carnitine [extracellular space]

118. transport of 11-octadecenoyl carnitine into the mitochondrial matrix
   (R)-carnitine + (11E)-octadecenoyl-CoA(4-) ⇌ coenzyme A(4-) + 11Z-Octadecenylcarnitine  (cytoplasm)

119. transport of Octadecenoyl-CoA into mitochondrial matrix
   (R)-carnitine + oleoyl-CoA(4-) ⇌ coenzyme A(4-) + octadecenoyl carnitine (hypothetical, position of double bond unknown)  (cytoplasm)
   Genes: HGNC:18540 or HGNC:2328 or HGNC:2329

120. activation of sebacic acidd
   ATP(4-) + coenzyme A(4-) + sebacic acid → AMP(2-) + diphosphate(3-) + sebacoylcoa  (cytoplasm)

121. absorption or uptake of 13-docosenoic acid into cells
   ATP(4-) [cytoplasm] + coenzyme A(4-) [cytoplasm] + erucic acid [extracellular space] → AMP(2-) [cytoplasm] + 13-docosenoylcoa [cytoplasm] + proton [cytoplasm] + diphosphate(3-) [cytoplasm]
   Genes: HGNC:10995 or HGNC:10996 or HGNC:10997 or HGNC:10998 or HGNC:11000

122. transport of Octadecenoyl-CoA into mitochondrial matrix
   octadecenoyl carnitine (hypothetical, position of double bond unknown) [cytoplasm] ⇌ octadecenoyl carnitine (hypothetical, position of double bond unknown) [mitochondrion]
   Genes: HGNC:1421

123. transport of Octadecenoyl-CoA into mitochondrial matrix
   coenzyme A(4-) + octadecenoyl carnitine (hypothetical, position of double bond unknown) ⇌ (R)-carnitine + oleoyl-CoA(4-)  (mitochondrion)
   Genes: HGNC:2330

124. transport of 11-octadecenoyl carnitine into the mitochondrial matrix
   coenzyme A(4-) + 11Z-Octadecenylcarnitine ⇌ (R)-carnitine + (11E)-octadecenoyl-CoA(4-)  (mitochondrion)

125. fatty acid beta oxidation(C18:1-->C16:1)m
   coenzyme A(4-) + FAD + water + NAD(1-) + (11E)-octadecenoyl-CoA(4-) → acetyl-CoA(4-) + FADH2(2-) + proton + (E)-hexadec-2-enoyl-CoA(4-) + NADH(2-)  (mitochondrion)
   Genes: HGNC:4801 and HGNC:4803 and HGNC:92

126. production of 3-hydroxyhexadecenoylcoA
   FAD + water + (E)-hexadec-2-enoyl-CoA(4-) → 3-hydroxyhexadecenoylcoa + FADH2(2-)  (mitochondrion)
   Genes: HGNC:4801 and HGNC:92

127. transport of 3-hydroxyhexadecenoylcoa from mitochondria into the cytosol
   3-hydroxyhexadecenoylcoa [mitochondrion] ⇌ 3-hydroxyhexadecenoylcoa [cytoplasm]
   Genes: HGNC:2690

128. Beta oxidation fatty acid
   coenzyme A(4-) + water + (E)-hexadec-2-enoyl-CoA(4-) + NAD(1-) → acetyl-CoA(4-) + proton + NADH(2-) + myristoyl-CoA(4-)  (mitochondrion)
   Genes: HGNC:4801 and HGNC:4803

129. EC:1.3.3.6
   coenzyme Q10 + myristoyl-CoA(4-) → ubiquinol-10 + trans-tetradec-2-enoyl-CoA(4-)  (mitochondrion)
   Genes: HGNC:119 or HGNC:121

130. trans-Tetradec-2-enoyl-CoA reductase Fatty acid elongation in mitochondria EC:1.3.1.38
   proton + NADPH(4-) + trans-tetradec-2-enoyl-CoA(4-) → NADP(3-) + myristoyl-CoA(4-)  (mitochondrion)
   Genes: HGNC:19691

131. fatty acid beta oxidation(C14-->C14OH)m
   FAD + water + myristoyl-CoA(4-) → (S)-3-hydroxytetradecanoyl-CoA(4-) + FADH2(2-)  (mitochondrion)
   Genes: HGNC:4801 and HGNC:92

132. transport of (S)-3-Hydroxytetradecanoyl-CoA from mitochondria into the cytosol
   (S)-3-hydroxytetradecanoyl-CoA(4-) [mitochondrion] ⇌ (S)-3-hydroxytetradecanoyl-CoA(4-) [cytoplasm]
   Genes: HGNC:2690

133. Beta oxidation of long chain fatty acid
   coenzyme A(4-) + FAD + water + NAD(1-) + myristoyl-CoA(4-) → acetyl-CoA(4-) + lauroyl-CoA(4-) + FADH2(2-) + proton + NADH(2-)  (mitochondrion)
   Genes: (HGNC:21497 and HGNC:4801 and HGNC:4803) or (HGNC:4801 and HGNC:4803 and HGNC:88) or (HGNC:4801 and HGNC:4803 and HGNC:89) or (HGNC:4801 and HGNC:4803 and HGNC:92)

134. EC:1.3.3.6
   lauroyl-CoA(4-) + coenzyme Q10 → trans-dodec-2-enoyl-CoA(4-) + ubiquinol-10  (mitochondrion)
   Genes: HGNC:119 or HGNC:121

135. fatty acid beta oxidation(C12-->OHC12)m
   lauroyl-CoA(4-) + FAD + water → (S)-3-hydroxylauroyl-CoA(4-) + FADH2(2-)  (mitochondrion)
   Genes: HGNC:3151 and HGNC:89

136. transport of (S)-3-Hydroxydodecanoyl-CoA from mitochondria into the cytosol
   (S)-3-hydroxylauroyl-CoA(4-) [mitochondrion] ⇌ (S)-3-hydroxylauroyl-CoA(4-) [cytoplasm]
   Genes: HGNC:2690

137. Beta oxidation of long chain fatty acid
   coenzyme A(4-) + lauroyl-CoA(4-) + FAD + water + NAD(1-) → acetyl-CoA(4-) + decanoyl-CoA(4-) + FADH2(2-) + proton + NADH(2-)  (mitochondrion)
   Genes: (HGNC:4801 and HGNC:4803 and HGNC:88) or (HGNC:4801 and HGNC:4803 and HGNC:89) or (HGNC:4801 and HGNC:4803 and HGNC:92)

138. EC:1.3.3.6
   decanoyl-CoA(4-) + coenzyme Q10 → trans-dec-2-enoyl-CoA(4-) + ubiquinol-10  (mitochondrion)
   Genes: HGNC:119 or HGNC:121

139. fatty acid beta oxidation(C10:1-->C8)m
   coenzyme A(4-) + trans-dec-2-enoyl-CoA(4-) + water + NAD(1-) → acetyl-CoA(4-) + proton + NADH(2-) + octanoyl-CoA(4-)  (mitochondrion)
   Genes: HGNC:3151 and HGNC:4799 and HGNC:83

140. Beta oxidation of long chain fatty acid
   coenzyme A(4-) + decanoyl-CoA(4-) + FAD + water + NAD(1-) → acetyl-CoA(4-) + FADH2(2-) + proton + NADH(2-) + octanoyl-CoA(4-)  (mitochondrion)
   Genes: (HGNC:4801 and HGNC:4803 and HGNC:88) or (HGNC:4801 and HGNC:4803 and HGNC:89) or (HGNC:4801 and HGNC:4803 and HGNC:92)

141. Beta oxidation fatty acid
   coenzyme A(4-) + FAD + water + NAD(1-) + (11E)-octadecenoyl-CoA(4-) → acetyl-CoA(4-) + trans-9-octadecenoyl-CoA(4-) + FADH2(2-) + proton + NADH(2-)  (mitochondrion)
   Genes: (HGNC:21497 and HGNC:4801 and HGNC:4803) or (HGNC:4801 and HGNC:4803 and HGNC:88) or (HGNC:4801 and HGNC:4803 and HGNC:89) or (HGNC:4801 and HGNC:4803 and HGNC:92)

142. Beta oxidation fatty acid
   trans-9-octadecenoyl-CoA(4-) + coenzyme A(4-) + FAD + water + NAD(1-) → acetyl-CoA(4-) + C14:1 fatty acyl-coa, derived from C18:1 + FADH2(2-) + proton + NADH(2-)  (mitochondrion)
   Genes: (HGNC:21497 and HGNC:4801 and HGNC:4803) or (HGNC:4801 and HGNC:4803 and HGNC:88) or (HGNC:4801 and HGNC:4803 and HGNC:89) or (HGNC:4801 and HGNC:4803 and HGNC:92)

143. Beta oxidation fatty acid
   C14:1 fatty acyl-coa, derived from C18:1 + coenzyme A(4-) + FAD + water + NAD(1-) → acetyl-CoA(4-) + C12:1 fatty acyl-coa, derived from C18:1 + FADH2(2-) + proton + NADH(2-)  (mitochondrion)
   Genes: (HGNC:21497 and HGNC:4801 and HGNC:4803) or (HGNC:4801 and HGNC:4803 and HGNC:88) or (HGNC:4801 and HGNC:4803 and HGNC:89) or (HGNC:4801 and HGNC:4803 and HGNC:92)

144. Beta oxidation fatty acid
   C12:1 fatty acyl-coa, derived from C18:1 + coenzyme A(4-) + FAD + water + NAD(1-) → acetyl-CoA(4-) + trans-dec-3-enoyl-CoA(4-) + FADH2(2-) + proton + NADH(2-)  (mitochondrion)
   Genes: (HGNC:4801 and HGNC:4803 and HGNC:88) or (HGNC:4801 and HGNC:4803 and HGNC:89) or (HGNC:4801 and HGNC:4803 and HGNC:92)

145. fatty acid beta oxidation(C18:1-->C18:1OH)m
   FAD + water + oleoyl-CoA(4-) → 3-hydroxyoctadecenoylcoa + FADH2(2-)  (mitochondrion)
   Genes: HGNC:4801 and HGNC:92

146. transport of 3-hydroxyoctadecenoylcoa from mitochondria into the cytosol
   3-hydroxyoctadecenoylcoa [mitochondrion] ⇌ 3-hydroxyoctadecenoylcoa [cytoplasm]
   Genes: HGNC:2690

147. Beta oxidation fatty acid
   coenzyme A(4-) + FAD + water + NAD(1-) + oleoyl-CoA(4-) → acetyl-CoA(4-) + C16:1 fatty acyl-coa, derived from C18:1 + FADH2(2-) + proton + NADH(2-)  (mitochondrion)
   Genes: (HGNC:21497 and HGNC:4801 and HGNC:4803) or (HGNC:4801 and HGNC:4803 and HGNC:88) or (HGNC:4801 and HGNC:4803 and HGNC:89) or (HGNC:4801 and HGNC:4803 and HGNC:92)

148. Beta oxidation fatty acid
   C16:1 fatty acyl-coa, derived from C18:1 + coenzyme A(4-) + FAD + water + NAD(1-) → acetyl-CoA(4-) + (5Z)-tetradecenoyl-CoA(4-) + FADH2(2-) + proton + NADH(2-)  (mitochondrion)
   Genes: (HGNC:21497 and HGNC:4801 and HGNC:4803) or (HGNC:4801 and HGNC:4803 and HGNC:88) or (HGNC:4801 and HGNC:4803 and HGNC:89) or (HGNC:4801 and HGNC:4803 and HGNC:92)

149. Beta oxidation fatty acid
   (5Z)-tetradecenoyl-CoA(4-) + coenzyme A(4-) + FAD + water + NAD(1-) → acetyl-CoA(4-) + C12:1 fatty acyl-coa, derived from C18:1 + FADH2(2-) + proton + NADH(2-)  (mitochondrion)
   Genes: (HGNC:21497 and HGNC:4801 and HGNC:4803) or (HGNC:4801 and HGNC:4803 and HGNC:88) or (HGNC:4801 and HGNC:4803 and HGNC:89) or (HGNC:4801 and HGNC:4803 and HGNC:92)

150. Beta oxidation fatty acid
   C12:1 fatty acyl-coa, derived from C18:1 + coenzyme A(4-) + water + NAD(1-) → acetyl-CoA(4-) + decanoyl-CoA(4-) + proton + NADH(2-)  (mitochondrion)
   Genes: (HGNC:14601 and HGNC:4801 and HGNC:4803) or (HGNC:2703 and HGNC:4801 and HGNC:4803)

151. transport of 11-octadecenoyl carnitine into the mitochondrial matrix
   11Z-Octadecenylcarnitine [cytoplasm] ⇌ 11Z-Octadecenylcarnitine [mitochondrion]

152. transport of isovaleryl carnitine into the extra cellular space
   isovaleryl carnitine [cytoplasm] → isovaleryl carnitine [extracellular space]

153. Beta oxidation of fatty acid
   coenzyme A(4-) + all-cis-icosa-8,11,14-trienoyl-CoA + FAD + water + NAD(1-) → acetyl-CoA(4-) + FADH2(2-) + proton + gamma-linolenoyl-CoA(4-) + NADH(2-)  (mitochondrion)
   Genes: (HGNC:21497 and HGNC:4801 and HGNC:4803) or (HGNC:30211 and HGNC:4801 and HGNC:4803) or (HGNC:4801 and HGNC:4803 and HGNC:88) or (HGNC:4801 and HGNC:4803 and HGNC:92)

154. fatty acid beta oxidation(C18:3-->C16:3)gm
   coenzyme A(4-) + FAD + water + gamma-linolenoyl-CoA(4-) + NAD(1-) → 4,7,10-hexadecatrienoylcoa + acetyl-CoA(4-) + FADH2(2-) + proton + NADH(2-)  (mitochondrion)
   Genes: HGNC:4801 and HGNC:4803 and HGNC:92

155. fatty acid beta oxidation(C16:3-->C16:4)gm
   4,7,10-hexadecatrienoylcoa + FAD → FADH2(2-) + 2,4,7,10-hexadecatetraenoylcoa  (mitochondrion)
   Genes: HGNC:92

156. fatty acid beta oxidation(C16:4-->C16:3)gm
   proton + 2,4,7,10-hexadecatetraenoylcoa + NADPH(4-) → 3,7,10-hexadecatrienoylcoa + NADP(3-)  (mitochondrion)
   Genes: HGNC:2753

157. isomerization(C16:3)gm
   3,7,10-hexadecatrienoylcoa → 2,7,10-hexadecatrienoylcoa  (mitochondrion)
   Genes: HGNC:2703

158. fatty acid beta oxidation(C16:3-->C14:2)gm
   2,7,10-hexadecatrienoylcoa + coenzyme A(4-) + water + NAD(1-) → acetyl-CoA(4-) + proton + NADH(2-) + (3E,5Z)-tetradecadienoyl-CoA(4-)  (mitochondrion)
   Genes: HGNC:4801 and HGNC:4803

159. fatty acid beta oxidation(C14:2-->C14:2OH)m
   FAD + water + (3E,5Z)-tetradecadienoyl-CoA(4-) → 3-hydroxy trans5,8tetradecadienoyl coa + FADH2(2-)  (mitochondrion)
   Genes: HGNC:4801 and HGNC:92

160. transport of 3-hydroxytetradeca dienoyl coa from mitochondria into cytosol
   3-hydroxy trans5,8tetradecadienoyl coa [mitochondrion] ⇌ 3-hydroxy trans5,8tetradecadienoyl coa [cytoplasm]
   Genes: HGNC:2690

161. fatty acid beta oxidation trans(C14:2-->C12:2)m
   coenzyme A(4-) + FAD + water + NAD(1-) + (3E,5Z)-tetradecadienoyl-CoA(4-) → acetyl-CoA(4-) + FADH2(2-) + proton + NADH(2-) + (3Z,6Z)-dodecadienoyl-CoA(4-)  (mitochondrion)
   Genes: HGNC:4801 and HGNC:4803 and HGNC:92

162. isomerization(C12:2)m
   4 proton + (3Z,6Z)-dodecadienoyl-CoA(4-) → 2,6-dodecadienoylcoa  (mitochondrion)
   Genes: HGNC:2703

163. fatty acid beta oxidation(C12:2-->C10:1)m
   2,6-dodecadienoylcoa + coenzyme A(4-) + water + NAD(1-) → acetyl-CoA(4-) + cis-dec-4-enoyl-CoA + proton + NADH(2-)  (mitochondrion)
   Genes: HGNC:3151 and HGNC:4799 and HGNC:83

164. RE3626
   cis-dec-4-enoyl-CoA + dioxygen → (2-trans,4-cis)-deca-2,4-dienoyl-CoA + hydrogen peroxide  (mitochondrion)

165. reduction(C10:2-->C10:1)m
   (2-trans,4-cis)-deca-2,4-dienoyl-CoA + NADPH(4-) → trans-dec-3-enoyl-CoA(4-) + 3 proton + NADP(3-)  (mitochondrion)
   Genes: HGNC:2753

166. fatty acid beta oxidation(C10:1-->C10:2)m
   cis-dec-4-enoyl-CoA + FAD → (2-trans,4-cis)-deca-2,4-dienoyl-CoA + FADH2(2-)  (mitochondrion)
   Genes: HGNC:119 or HGNC:89

Subsystem: Fatty acid oxidation